Pathway: Other glycan degradation - Corynebacterium diphtheriae INCA 402
KEGG pathway cdh00511
Organism: Corynebacterium diphtheriae INCA 402 (Prokaryotes > Bacteria > Actinomycetota > Corynebacterium)
The steps and any description are KEGG's general ones. This genome's genes are matched to them by orthology.
Class: Metabolism > Glycan biosynthesis and metabolism

Genes:
* CDB402_0252: hypothetical protein [K01186; EC 3.2.1.18]
* nanH (CDB402_0452): sialidase-1 [K01186; EC 3.2.1.18]
